# Propanoate metabolism - Pseudomonas aeruginosa NCGM 1900
KEGG pathway paeb00640
Organism: Pseudomonas aeruginosa NCGM 1900 (Prokaryotes > Bacteria > other Gammaproteobacteria > Pseudomonas)
The steps and any description are KEGG's general ones. This genome's genes are matched to them by orthology.
Class: Metabolism > Carbohydrate metabolism

## Methylcitrate cycle (module M00982, complete in this genome)
1) Oxaloacetate + Propanoyl-CoA <=> 2-Methylcitrate. 2-Methylcitrate + CoA <=> Propanoyl-CoA + Oxaloacetate + H2O (R00931, EC 2.3.3.5). Catalysed by 2-methylcitrate synthase: prpC (NCGM1900_1981).
2) 2-Methylcitrate => 2-Methyl-trans-aconitate. 2-Methylcitrate <=> 2-Methyl-trans-aconitate + H2O (R11263, EC 4.2.1.117). Catalysed by 2-methylcitrate dehydratase (2-methyl-trans-aconitate forming): NCGM1900_1982.
3) 2-Methyl-trans-aconitate => (Z)-But-2-ene-1,2,3-tricarboxylate. Reaction R11264. No gene is listed for this step.
- Alternative to steps 2-3: 2-Methylcitrate => (Z)-But-2-ene-1,2,3-tricarboxylate. 2-Methylcitrate <=> (Z)-But-2-ene-1,2,3-tricarboxylate + H2O (R04424, EC 4.2.1.79). Catalysed by 2-methylcitrate dehydratase: prpD (NCGM1900_1984).
4) (Z)-But-2-ene-1,2,3-tricarboxylate <=> (2S,3R)-3-Hydroxybutane-1,2,3-tricarboxylate. (2S,3R)-3-Hydroxybutane-1,2,3-tricarboxylate <=> (Z)-But-2-ene-1,2,3-tricarboxylate + H2O (R04425, EC 4.2.1.99). Catalysed by aconitate hydratase 2 / 2-methylisocitrate dehydratase: acnB (NCGM1900_4775); aconitate hydratase A / 2-methylisocitrate dehydratase: acnA (NCGM1900_5016).
5) (2S,3R)-3-Hydroxybutane-1,2,3-tricarboxylate <=> Succinate. (2S,3R)-3-Hydroxybutane-1,2,3-tricarboxylate <=> Pyruvate + Succinate (R00409, EC 4.1.3.30). Catalysed by isocitrate/methylisocitrate lyase: aceA (NCGM1900_3879); methylisocitrate lyase: prpB (NCGM1900_1980).
6) Succinate => Fumarate. Quinone + Succinate <=> Hydroquinone + Fumarate (R02164, EC 1.3.5.1). Catalysed by succinate dehydrogenase flavoprotein subunit: sdhA (NCGM1900_4992); succinate dehydrogenase iron-sulfur subunit: sdhB (NCGM1900_4991); succinate dehydrogenase cytochrome b subunit: sdhC (NCGM1900_4994); succinate dehydrogenase membrane anchor subunit: sdhD (NCGM1900_4993).
7) Fumarate => (S)-Malate. (S)-Malate <=> Fumarate + H2O (R01082, EC 4.2.1.2). Catalysed by fumarate hydratase, class I: fumA (NCGM1900_2161); fumarate hydratase, class II: fumC2 (NCGM1900_1872), fumC (NCGM1900_2301).
8) (S)-Malate => Oxaloacetate. (S)-Malate + Quinone <=> Oxaloacetate + Hydroquinone (R00361, EC 1.1.5.4). Catalysed by malate dehydrogenase (quinone): mqoB (NCGM1900_2488), mqoA (NCGM1900_2818).

## Further reactions
- Propanoyl-CoA <=> Propenoyl-CoA. Electron-transferring flavoprotein + Propanoyl-CoA <=> Reduced electron-transferring flavoprotein + Propenoyl-CoA (R04432, EC 1.3.8.1). Catalysed by butyryl-CoA dehydrogenase: acdA (NCGM1900_3970).
- Propenoyl-CoA <=> 3-Hydroxypropionyl-CoA. 3-Hydroxypropionyl-CoA <=> Propenoyl-CoA + H2O (R03045, EC 4.2.1.17). Catalysed by enoyl-CoA hydratase: fadB (NCGM1900_2687), NCGM1900_4945; 3-hydroxyacyl-CoA dehydrogenase / enoyl-CoA hydratase / 3-hydroxybutyryl-CoA epimerase: fadB (NCGM1900_4828); 3-hydroxyacyl-CoA dehydrogenase / enoyl-CoA hydratase / 3-hydroxybutyryl-CoA epimerase / enoyl-CoA isomerase: fadB (NCGM1900_3291).
- 3-Oxopropanoate => Acetyl-CoA. 3-Oxopropanoate + CoA + NAD+ <=> Acetyl-CoA + CO2 + NADH + H+ (R00705, EC 1.2.1.18, 1.2.1.27). Catalysed by malonate-semialdehyde dehydrogenase (acetylating) / methylmalonate-semialdehyde dehydrogenase: mmsA (NCGM1900_0121), NCGM1900_2032, mmsA (NCGM1900_2712).
- 3-Oxopropanoate => Acetyl-CoA. 3-Oxopropanoate + CoA + NADP+ <=> Acetyl-CoA + CO2 + NADPH + H+ (R00706, EC 1.2.1.18). Catalysed by malonate-semialdehyde dehydrogenase (acetylating) / methylmalonate-semialdehyde dehydrogenase: mmsA, NCGM1900_2032.
- Propanoyl-CoA <=> Propionyladenylate. Propionyladenylate + CoA <=> AMP + Propanoyl-CoA (R00926, EC 6.2.1.1, 6.2.1.17). Catalysed by acetyl-CoA synthetase: acsA (NCGM1900_1835), NCGM1900_3967, acsB (NCGM1900_5463); propionyl-CoA synthetase: acsL (NCGM1900_2714).
- Propionyladenylate <=> Propanoate. ATP + Propanoate <=> Diphosphate + Propionyladenylate (R01354, EC 6.2.1.1, 6.2.1.17). Catalysed by acetyl-CoA synthetase: acsA, NCGM1900_3967, acsB; propionyl-CoA synthetase: acsL.
- Propanoate <=> Propanoyl-CoA. ATP + Propanoate + CoA <=> ADP + Orthophosphate + Propanoyl-CoA (R00920, EC 6.2.1.13). Catalysed by acetate---CoA ligase (ADP-forming): pauA (NCGM1900_1595), NCGM1900_5726.
- Propanoyl phosphate <=> Propanoyl-CoA. Propanoyl-CoA + Orthophosphate <=> Propanoyl phosphate + CoA (R00921, EC 2.3.1.8). Catalysed by phosphate acetyltransferase: pta (NCGM1900_1892).
- Thiamin diphosphate + 2-Oxobutanoate => 2-(alpha-Hydroxypropyl)thiamine diphosphate. 2-Oxobutanoate + Thiamin diphosphate <=> 2-(alpha-Hydroxypropyl)thiamine diphosphate + CO2 (R10996, EC 1.2.4.4). Catalysed by 2-oxoisovalerate dehydrogenase E1 component subunit alpha: NCGM1900_2853, bkdA1 (NCGM1900_4284); 2-oxoisovalerate dehydrogenase E1 component subunit beta: pdhB (NCGM1900_2854), bkdA2 (NCGM1900_4283).
- 2-(alpha-Hydroxypropyl)thiamine diphosphate + Enzyme N6-(lipoyl)lysine <=> Enzyme N6-(S-propyldihydrolipoyl)lysine + Thiamin diphosphate (R10997, EC 1.2.4.4). Catalysed by 2-oxoisovalerate dehydrogenase E1 component subunit alpha: NCGM1900_2853, bkdA1; 2-oxoisovalerate dehydrogenase E1 component subunit beta: pdhB, bkdA2.
- Enzyme N6-(S-propyldihydrolipoyl)lysine => Enzyme N6-(dihydrolipoyl)lysine + Propanoyl-CoA. Propanoyl-CoA + Enzyme N6-(dihydrolipoyl)lysine <=> CoA + Enzyme N6-(S-propyldihydrolipoyl)lysine (R10998, EC 2.3.1.168). Catalysed by 2-oxoisovalerate dehydrogenase E2 component (dihydrolipoyl transacylase): NCGM1900_2855, bkdB (NCGM1900_4282).
- Enzyme N6-(dihydrolipoyl)lysine => Enzyme N6-(lipoyl)lysine. Enzyme N6-(dihydrolipoyl)lysine + NAD+ <=> Enzyme N6-(lipoyl)lysine + NADH + H+ (R07618, EC 1.8.1.4). Catalysed by dihydrolipoyl dehydrogenase: lpdV (NCGM1900_4281), lpdG (NCGM1900_4988), lpd3 (NCGM1900_5567).
- Propanoate <=> Propanoyl phosphate. ATP + Propanoate <=> ADP + Propanoyl phosphate (R01353, EC 2.7.2.1). Catalysed by acetate kinase: ackA (NCGM1900_1891).
- Propenoyl-CoA => Propanoyl-CoA. Propanoyl-CoA + NADP+ <=> Propenoyl-CoA + NADPH + H+ (R00919, EC 1.3.1.-). Catalysed by acrylyl-CoA reductase (NADPH): yhfP (NCGM1900_4665).
- 3-Oxopropanoate <=> beta-Alanine. L-Alanine + 3-Oxopropanoate <=> Pyruvate + beta-Alanine (R00907, EC 2.6.1.18). Catalysed by beta-alanine--pyruvate transaminase: aptA (NCGM1900_0122), bioA (NCGM1900_6156).
- Acetyl-CoA => Malonyl-CoA. ATP + Acetyl-CoA + HCO3- <=> ADP + Orthophosphate + Malonyl-CoA (R00742, EC 6.4.1.2). Catalysed by acetyl-CoA carboxylase, biotin carboxylase subunit: accC (NCGM1900_0506), accC (NCGM1900_5587); acetyl-CoA carboxylase carboxyl transferase subunit alpha: accA (NCGM1900_2637); acetyl-CoA carboxylase carboxyl transferase subunit beta: accD (NCGM1900_3187); acetyl-CoA carboxylase biotin carboxyl carrier protein: NCGM1900_0505, accB (NCGM1900_5586).
- (S)-Methylmalonate semialdehyde => Propanoyl-CoA. (S)-Methylmalonate semialdehyde + CoA + NAD+ <=> Propanoyl-CoA + CO2 + NADH + H+ (R00935, EC 1.2.1.27). Catalysed by malonate-semialdehyde dehydrogenase (acetylating) / methylmalonate-semialdehyde dehydrogenase: mmsA, NCGM1900_2032.
- Succinate <=> Succinyl-CoA. ATP + Succinate + CoA <=> ADP + Orthophosphate + Succinyl-CoA (R00405, EC 6.2.1.5). Catalysed by succinyl-CoA synthetase alpha subunit: sucD (NCGM1900_4986); succinyl-CoA synthetase beta subunit: sucC (NCGM1900_4987).

## Modules complete in this genome
- Methylcitrate cycle (M00982)
